One subsystem of EMBL GEMs Enterobacter cloacae subsp cloacae ATCC 13047, a genome-scale metabolic model of Enterobacter cloacae subsp cloacae ATCC 13047: 64 reactions and 37 genes.
The model file names no subsystems; reactions are grouped by the subsystem or pathway that their identifiers have in BiGG, VMH, KEGG or MetaCyc, so a group may be only a fragment of its pathway.

- Butanoyl-CoA + FAD ⇌ Crotonoyl-CoA + FADH2 in the cytosol. Acyl-CoA dehydrogenase (butanoyl-CoA) (EC 1.3.99.3), encoded by YP_003611095.1 or YP_003611563.1.
- (S)-3-Hydroxybutanoyl-CoA ⇌ Crotonoyl-CoA + H2O in the cytosol. 3-hydroxyacyl-CoA dehydratase (3-hydroxybutanoyl-CoA) (EC 4.2.1.55), encoded by YP_003612260.1 or YP_003614165.1 or YP_003615422.1.
- FAD + Hexanoyl-CoA (n-C6:0CoA) ⇌ FADH2 + Trans-Hex-2-enoyl-CoA in the cytosol. Acyl-CoA dehydrogenase (hexanoyl-CoA) (EC 1.3.99.3), encoded by YP_003611095.1 or YP_003611563.1.
- (S)-3-Hydroxyhexanoyl-CoA ⇌ H2O + Trans-Hex-2-enoyl-CoA in the cytosol. 3-hydroxyacyl-CoA dehydratase (3-hydroxyhexanoyl-CoA) (EC 4.2.1.74), encoded by YP_003612260.1 or YP_003614165.1 or YP_003615422.1.
- FAD + Octanoyl-CoA (n-C8:0CoA) ⇌ FADH2 + Trans-Oct-2-enoyl-CoA in the cytosol. Acyl-CoA dehydrogenase (octanoyl-CoA) (EC 1.3.99.3), encoded by YP_003611095.1 or YP_003611563.1.
- (S)-3-Hydroxyoctanoyl-CoA ⇌ H2O + Trans-Oct-2-enoyl-CoA in the cytosol. 3-hydroxyacyl-CoA dehydratase (3-hydroxyoctanoyl-CoA) (EC 4.2.1.74), encoded by YP_003612260.1 or YP_003614165.1 or YP_003615422.1.
- Dodecanoyl-CoA (n-C12:0CoA) + FAD → Trans-Dodec-2-enoyl-CoA + FADH2 in the cytosol. Acyl-CoA dehydrogenase (dodecanoyl-CoA) (EC 1.3.99.3), encoded by YP_003611095.1 or YP_003611563.1.
- (S)-3-Hydroxydodecanoyl-CoA ⇌ Trans-Dodec-2-enoyl-CoA + H2O in the cytosol. 3-hydroxyacyl-CoA dehydratase (3-hydroxydodecanoyl-CoA) (EC 4.2.1.74), encoded by YP_003612260.1 or YP_003614165.1 or YP_003615422.1.
- FAD + Tetradecanoyl-CoA (n-C14:0CoA) ⇌ FADH2 + Trans-Tetradec-2-enoyl-CoA in the cytosol. Acyl-CoA dehydrogenase (tetradecanoyl-CoA) (EC 1.3.99.3), encoded by YP_003611095.1 or YP_003611563.1.
- Tetradecenoyl-CoA (n-C14:1CoA) ⇌ Trans-Tetradec-2-enoyl-CoA in the cytosol. 3-cis-2-trans-enoyl-CoA isomerase (EC 5.3.3.8), encoded by YP_003611921.1 or YP_003612260.1 or YP_003615422.1.
- (S)-3-Hydroxytetradecanoyl-CoA ⇌ H2O + Trans-Tetradec-2-enoyl-CoA in the cytosol. 3-hydroxyacyl-CoA dehydratase (3-hydroxytetradecanoyl-CoA) (EC 4.2.1.74), encoded by YP_003612260.1 or YP_003614165.1 or YP_003615422.1.
- FAD + Stearoyl-CoA (n-C18:0CoA) ⇌ FADH2 + Trans-Octadec-2-enoyl-CoA in the cytosol. Acyl-CoA dehydrogenase (octadecanoyl-CoA), encoded by YP_003611095.1 or YP_003611563.1.
- Octadecenoyl-CoA (n-C18:1CoA) ⇌ Trans-Octadec-2-enoyl-CoA in the cytosol. 3-cis-2-trans-enoyl-CoA isomerase (EC 5.3.3.8), encoded by YP_003611921.1 or YP_003612260.1 or YP_003615422.1.
- (S)-3-Hydroxyoctadecanoyl-CoA ⇌ H2O + Trans-Octadec-2-enoyl-CoA in the cytosol. 3-hydroxyacyl-CoA dehydratase (3-hydroxyoctadecanoyl-CoA) (EC 4.2.1.134), encoded by YP_003612260.1 or YP_003614165.1 or YP_003615422.1.
- Hexadecenoyl-CoA (n-C16:1CoA) ⇌ Trans-Hexadec-2-enoyl-CoA in the cytosol. 3-cis-2-trans-enoyl-CoA isomerase (EC 5.3.3.8), encoded by YP_003611921.1 or YP_003612260.1 or YP_003615422.1.
- FAD + Palmitoyl-CoA (n-C16:0CoA) ⇌ FADH2 + Trans-Hexadec-2-enoyl-CoA in the cytosol. Acyl-CoA dehydrogenase (hexadecanoyl-CoA) (EC 1.3.99.3), encoded by YP_003611095.1 or YP_003611563.1.
- (S)-3-Hydroxyhexadecanoyl-CoA ⇌ H2O + Trans-Hexadec-2-enoyl-CoA in the cytosol. 3-hydroxyacyl-CoA dehydratase (3-hydroxyhexadecanoyl-CoA) (EC 4.2.1.74), encoded by YP_003612260.1 or YP_003614165.1 or YP_003615422.1.
- 2 Acetyl-CoA ⇌ Acetoacetyl-CoA + CoA in the cytosol. Acetyl-CoA C-acetyltransferase (EC 2.3.1.9), encoded by YP_003612896.1 or YP_003614166.1 or YP_003614661.1 or YP_003615423.1.
- Acetoacetyl-CoA + H+ + NADH ⇌ (S)-3-Hydroxybutanoyl-CoA + NAD+ in the cytosol. 3-hydroxyacyl-CoA dehydrogenase (acetoacetyl-CoA) (EC 1.1.1.35), encoded by YP_003614165.1 or YP_003615422.1.
- (S)-3-Hydroxybutanoyl-CoA + NAD+ → Acetoacetyl-CoA + H+ + NADH in the cytosol. 3-hydroxyacyl-CoA dehydrogenase (acetoacetyl-CoA) (EC 1.1.1.35), encoded by YP_003611921.1 or YP_003614165.1 or YP_003615422.1.
- Acetoacetyl-CoA + CoA → 2 Acetyl-CoA in the cytosol. 3-ketoacyl-CoA thiolase (EC 2.3.1.9), encoded by YP_003614166.1 or YP_003615423.1.
- Acetyl-CoA + Butanoyl-CoA ⇌ 3-Oxohexanoyl-CoA + CoA in the cytosol. Acetyl-CoA C-acyltransferase (butanoyl-CoA) (r) (EC 2.3.1.9), encoded by YP_003614166.1 or YP_003615423.1.
- 3-Oxohexanoyl-CoA + H+ + NADH ⇌ (S)-3-Hydroxyhexanoyl-CoA + NAD+ in the cytosol. 3-hydroxyacyl-CoA dehydrogenase (3-oxohexanoyl-CoA) (EC 1.1.1.35), encoded by YP_003614165.1 or YP_003615422.1.
- (S)-3-Hydroxyhexanoyl-CoA + NAD+ → 3-Oxohexanoyl-CoA + H+ + NADH in the cytosol. 3-hydroxyacyl-CoA dehydrogenase (3-oxohexanoyl-CoA) (EC 1.1.1.35), encoded by YP_003611921.1 or YP_003614165.1 or YP_003615422.1.
- Acetyl-CoA + Hexanoyl-CoA (n-C6:0CoA) ⇌ 3-Oxooctanoyl-CoA + CoA in the cytosol. Acetyl-CoA C-acyltransferase (hexanoyl-CoA) (r) (EC 2.3.1.9), encoded by YP_003614166.1 or YP_003615423.1.
- 3-Oxooctanoyl-CoA + H+ + NADH ⇌ (S)-3-Hydroxyoctanoyl-CoA + NAD+ in the cytosol. 3-hydroxyacyl-CoA dehydrogenase (3-oxooctanoyl-CoA) (EC 1.1.1.35), encoded by YP_003614165.1 or YP_003615422.1.
- (S)-3-Hydroxyoctanoyl-CoA + NAD+ → 3-Oxooctanoyl-CoA + H+ + NADH in the cytosol. 3-hydroxyacyl-CoA dehydrogenase (3-oxooctanoyl-CoA) (EC 1.1.1.35), encoded by YP_003611921.1 or YP_003614165.1 or YP_003615422.1.
- Acetyl-CoA + Octanoyl-CoA (n-C8:0CoA) ⇌ 3-Oxodecanoyl-CoA + CoA in the cytosol. Acetyl-CoA C-acyltransferase (octanoyl-CoA) (r) (EC 2.3.1.9), encoded by YP_003614166.1 or YP_003615423.1.
- 3-Oxodecanoyl-CoA + H+ + NADH ⇌ (S)-3-Hydroxydecanoyl-CoA + NAD+ in the cytosol. 3-hydroxyacyl-CoA dehydrogenase (3-oxodecanoyl-CoA) (EC 1.1.1.35), encoded by YP_003614165.1 or YP_003615422.1.
- (S)-3-Hydroxydecanoyl-CoA ⇌ Trans-Dec-2-enoyl-CoA + H2O in the cytosol. 3-hydroxyacyl-CoA dehydratase (3-hydroxydecanoyl-CoA) (EC 4.2.1.74), encoded by YP_003612260.1 or YP_003614165.1 or YP_003615422.1.
- Decanoyl-CoA (n-C10:0CoA) + FAD ⇌ Trans-Dec-2-enoyl-CoA + FADH2 in the cytosol. Acyl-CoA dehydrogenase (decanoyl-CoA) (EC 1.3.99.3), encoded by YP_003611095.1 or YP_003611563.1.
- (S)-3-Hydroxydecanoyl-CoA + NAD+ → 3-Oxodecanoyl-CoA + H+ + NADH in the cytosol. 3-hydroxyacyl-CoA dehydrogenase (3-oxodecanoyl-CoA) (EC 1.1.1.35), encoded by YP_003611921.1 or YP_003614165.1 or YP_003615422.1.
- Acetyl-CoA + Dodecanoyl-CoA (n-C12:0CoA) ⇌ 3-Oxotetradecanoyl-CoA + CoA in the cytosol. Acetyl-CoA C-acyltransferase (dodecanoyl-CoA) (r) (EC 2.3.1.9), encoded by YP_003614166.1 or YP_003615423.1.
- 3-Oxotetradecanoyl-CoA + H+ + NADH ⇌ (S)-3-Hydroxytetradecanoyl-CoA + NAD+ in the cytosol. 3-hydroxyacyl-CoA dehydrogenase (3-oxotetradecanoyl-CoA) (EC 1.1.1.35), encoded by YP_003614165.1 or YP_003615422.1.
- (S)-3-Hydroxytetradecanoyl-CoA + NAD+ → 3-Oxotetradecanoyl-CoA + H+ + NADH in the cytosol. 3-hydroxyacyl-CoA dehydrogenase (3-oxotetradecanoyl-CoA) (EC 1.1.1.35), encoded by YP_003611921.1 or YP_003614165.1 or YP_003615422.1.
- Acetyl-CoA + Tetradecanoyl-CoA (n-C14:0CoA) ⇌ 3-Oxohexadecanoyl-CoA + CoA in the cytosol. Acetyl-CoA C-acyltransferase (tetradecanoyl-CoA) (r) (EC 2.3.1.9), encoded by YP_003614166.1 or YP_003615423.1.
- 3-Oxohexadecanoyl-CoA + H+ + NADH ⇌ (S)-3-Hydroxyhexadecanoyl-CoA + NAD+ in the cytosol. 3-hydroxyacyl-CoA dehydrogenase (3-oxohexadecanoyl-CoA) (EC 1.1.1.35), encoded by YP_003614165.1 or YP_003615422.1.
- (S)-3-Hydroxyhexadecanoyl-CoA + NAD+ → 3-Oxohexadecanoyl-CoA + H+ + NADH in the cytosol. 3-hydroxyacyl-CoA dehydrogenase (3-oxohexadecanoyl-CoA) (EC 1.1.1.35), encoded by YP_003611921.1 or YP_003614165.1 or YP_003615422.1.
- 3-Oxooctadecanoyl-CoA + CoA ⇌ Acetyl-CoA + Palmitoyl-CoA (n-C16:0CoA) in the cytosol. Acetyl-CoA acyltransferase (hexadecanoyl-CoA), (r), encoded by YP_003614166.1 or YP_003615423.1.
- Acetyl-CoA + ATP + Bicarbonate → ADP + H+ + Malonyl-CoA + Phosphate in the cytosol. Acetyl-CoA carboxylase (EC 6.4.1.2), encoded by YP_003611500.1 and YP_003614148.1 and YP_003615117.1 and YP_003615118.1.
- Acyl carrier protein + Malonyl-CoA ⇌ CoA + Malonyl-[acyl-carrier protein] in the cytosol. Malonyl-CoA-ACP transacylase (EC 2.3.1.86), encoded by YP_003613036.1 or YP_003615196.1 or (YP_003613034.1 and YP_003613036.1) or (YP_003613034.1 and YP_003615196.1).
- Acetoacetyl-ACP + 14 H+ + 4 Malonyl-[acyl-carrier protein] + 10 NADPH → 4 Acyl carrier protein + 4 CO2 + Dodecanoyl-ACP (n-C12:0ACP) + 5 H2O + 10 NADP+ in the cytosol. Fatty acid biosynthesis (n-C12:0), encoded by (YP_003611495.1 and YP_003612264.1 and YP_003613033.1 and YP_003613035.1) or (YP_003611495.1 and YP_003612264.1 and YP_003613035.1 and YP_003614155.1) or (YP_003612264.1 and YP_003613033.1 and YP_003613035.1 and YP_003613182.1) or (YP_003612264.1 and YP_003613035.1 and YP_003613182.1 and YP_003614155.1).
- Acyl carrier protein + Acetyl-CoA ⇌ Acetyl-ACP + CoA in the cytosol. Acetyl-CoA ACP transacylase (EC 2.3.1.86), encoded by YP_003610898.1 or YP_003611540.1 or YP_003613037.1 or YP_003615331.1 or (YP_003613034.1 and YP_003613037.1).
- Acetyl-ACP + H+ + Malonyl-[acyl-carrier protein] → Acyl carrier protein + Acetoacetyl-ACP + CO2 in the cytosol. Beta-ketoacyl-ACP synthase (EC 2.3.1.86), encoded by YP_003610898.1 or YP_003611540.1 or YP_003613033.1 or YP_003614155.1 or YP_003615331.1.
- Acetoacetyl-ACP + 17 H+ + 5 Malonyl-[acyl-carrier protein] + 12 NADPH → 5 Acyl carrier protein + 5 CO2 + 6 H2O + Myristoyl-ACP (n-C14:0ACP) + 12 NADP+ in the cytosol. Fatty acid biosynthesis (n-C14:0), encoded by (YP_003611495.1 and YP_003612264.1 and YP_003613033.1 and YP_003613035.1) or (YP_003611495.1 and YP_003612264.1 and YP_003613035.1 and YP_003614155.1) or (YP_003612264.1 and YP_003613033.1 and YP_003613035.1 and YP_003613182.1) or (YP_003612264.1 and YP_003613035.1 and YP_003613182.1 and YP_003614155.1).
- Glycerol 3-phosphate + 0.14 Cis-hexadec-9-enoyl-[acyl-carrier protein] (n-C16:1) + 0.04 Myristoyl-ACP (n-C14:0ACP) + Cis-octadec-11-enoyl-[acyl-carrier protein] (n-C18:1) + 0.72 Palmitoyl-ACP (n-C16:0ACP) + 0.1 Cis-tetradec-7-enoyl-[acyl-carrier protein] (n-C14:1) → 2 Acyl carrier protein + 0.02 Phosphatidate (E.coli) in the cytosol. Phosphatidic acid synthase (Ecoli), encoded by YP_003610813.1 and YP_003614818.1.
- CTP + H+ + 0.02 Phosphatidate (E.coli) ⇌ Diphosphate + 0.02 CDPdiacylglycerol (E coli) in the cytosol. CDP-Diacylglycerol synthetase (Ecoli), encoded by YP_003611490.1.
- H2O + 0.02 CDPdiacylglycerol (E coli) → CMP + 2 H+ + 0.02 Phosphatidate (E.coli) in the cytosol. CDP-Diacylglycerol pyrophostatase (Ecoli), encoded by YP_003615530.1.
- Glycerol 3-phosphate + 0.02 CDPdiacylglycerol (E coli) ⇌ CMP + H+ + 0.02 Phosphatidylglycerophosphate (Ecoli) in the cytosol. Phosphatidylglycerol synthase (Ecoli), encoded by YP_003611886.1.
- H2O + 0.02 Phosphatidylglycerophosphate (Ecoli) → Phosphate + 0.02 Phosphatidylglycerol (Ecoli) in the cytosol. Phosphatidylglycerol phosphate phosphatase (Ecoli) (EC 3.1.3.27), encoded by YP_003612252.1.
- L-Serine + 0.02 CDPdiacylglycerol (E coli) ⇌ CMP + H+ + 0.02 Phosphatidylserine (Ecoli) in the cytosol. Phosphatidylserine syntase (Ecoli), encoded by YP_003614404.1.
- H+ + 0.02 Phosphatidylserine (Ecoli) → CO2 + 0.02 Phosphatidylethanolamine (ecoli) in the cytosol. Phosphatidylserine decarboxylase (Ecoli) (EC 4.1.1.65), encoded by YP_003611076.1.
- Acetoacetyl-ACP + 16 H+ + 5 Malonyl-[acyl-carrier protein] + 11 NADPH → 5 Acyl carrier protein + 5 CO2 + 6 H2O + 11 NADP+ + Cis-tetradec-7-enoyl-[acyl-carrier protein] (n-C14:1) in the cytosol. Fatty acid biosynthesis (n-C14:1), encoded by YP_003611495.1 and YP_003612264.1 and YP_003613035.1 and YP_003613182.1 and YP_003614155.1.
- Acetoacetyl-ACP + 20 H+ + 6 Malonyl-[acyl-carrier protein] + 14 NADPH → 6 Acyl carrier protein + 6 CO2 + 7 H2O + 14 NADP+ + Palmitoyl-ACP (n-C16:0ACP) in the cytosol. Fatty acid biosynthesis (n-C16:0), encoded by (YP_003611495.1 and YP_003612264.1 and YP_003613033.1 and YP_003613035.1) or (YP_003611495.1 and YP_003612264.1 and YP_003613035.1 and YP_003614155.1) or (YP_003612264.1 and YP_003613033.1 and YP_003613035.1 and YP_003613182.1) or (YP_003612264.1 and YP_003613035.1 and YP_003613182.1 and YP_003614155.1).
- Acetoacetyl-ACP + 19 H+ + 6 Malonyl-[acyl-carrier protein] + 13 NADPH → 6 Acyl carrier protein + 6 CO2 + 7 H2O + Cis-hexadec-9-enoyl-[acyl-carrier protein] (n-C16:1) + 13 NADP+ in the cytosol. Fatty acid biosynthesis (n-C16:1), encoded by YP_003611495.1 and YP_003612264.1 and YP_003613035.1 and YP_003613182.1 and YP_003614155.1.
- Acetoacetyl-ACP + 22 H+ + 7 Malonyl-[acyl-carrier protein] + 15 NADPH → 7 Acyl carrier protein + 7 CO2 + 8 H2O + 15 NADP+ + Cis-octadec-11-enoyl-[acyl-carrier protein] (n-C18:1) in the cytosol. Fatty acid biosynthesis (n-C18:1), encoded by YP_003611495.1 and YP_003612264.1 and YP_003613033.1 and YP_003613035.1 and YP_003613182.1 and YP_003614155.1.
- Dodecanoyl-ACP (n-C12:0ACP) + 2 H+ + Malonyl-[acyl-carrier protein] + NADPH → (R)-3-Hydroxytetradecanoyl-[acyl-carrier protein] + Acyl carrier protein + CO2 + NADP+ in the cytosol. 3-hydroxy-myristoyl-ACP synthesis, encoded by (YP_003613033.1 and YP_003613035.1) or (YP_003613035.1 and YP_003614155.1).
- Acetyl-CoA + H+ + Malonyl-[acyl-carrier protein] → Acetoacetyl-ACP + CO2 + CoA in the cytosol. Beta-ketoacyl-ACP synthase (2) (EC 2.3.1.180), encoded by YP_003610898.1 or YP_003611540.1 or YP_003613037.1.
- H+ + Malonyl-[acyl-carrier protein] → Acetyl-ACP + CO2 in the cytosol. Malonyl-ACP decarboxylase (EC 4.1.1.87), encoded by YP_003610898.1 or YP_003611540.1 or YP_003614155.1 or YP_003615331.1 or (YP_003615199.1 and YP_003615200.1).
- 3-Oxododecanoyl-CoA + CoA → Acetyl-CoA + Decanoyl-CoA (n-C10:0CoA) in the cytosol. Acetyl-CoA C-acyltransferase (decanoyl-CoA) (r) (EC 2.3.1.9), encoded by YP_003614166.1 or YP_003615423.1.
- 3-Oxododecanoyl-CoA + H+ + NADH ⇌ (S)-3-Hydroxydodecanoyl-CoA + NAD+ in the cytosol. 3-hydroxyacyl-CoA dehydrogenase (3-oxododecanoyl-CoA) (EC 1.1.1.35), encoded by YP_003614165.1 or YP_003615422.1.
- (S)-3-Hydroxydodecanoyl-CoA + NAD+ → 3-Oxododecanoyl-CoA + H+ + NADH in the cytosol. 3-hydroxyacyl-CoA dehydrogenase (3-oxododecanoyl-CoA) (EC 1.1.1.35), encoded by YP_003611921.1 or YP_003614165.1 or YP_003615422.1.
- 3-Oxooctadecanoyl-CoA + H+ + NADH ⇌ (S)-3-Hydroxyoctadecanoyl-CoA + NAD+ in the cytosol. 3-hydroxyacyl-CoA dehydrogenase (3-oxooctadecanoyl-CoA), peroxisomal (EC 1.1.1.35), encoded by YP_003614165.1 or YP_003615422.1.
- (S)-3-Hydroxyoctadecanoyl-CoA + NAD+ → 3-Oxooctadecanoyl-CoA + H+ + NADH in the cytosol. 3-hydroxyacyl-CoA dehydrogenase (3-oxooctadecanoyl-CoA) (EC 1.1.1.35), encoded by YP_003611921.1 or YP_003614165.1 or YP_003615422.1.

Subsystem: Membrane Lipid Metabolism